One subsystem of bin6_SPAdes_re-assembly_contigs.fa_assembly.RAST.mdl (vicru93/Community-scale-metabolic-modelling-in-AD), a genome-scale metabolic model of an organism or community that the file does not name: 3 reactions and 2 genes.
The model file names no subsystems; reactions are grouped by the subsystem or pathway that their identifiers have in BiGG, VMH, KEGG or MetaCyc, so a group may be only a fragment of its pathway.

1. Geranylgeranyl-diphosphate:geranylgeranyl-diphosphate geranylgeranyltransferase, EC 2.5.1.99, 2.5.1.32
   2 Geranylgeranyl diphosphate → PPi + H+ + Prephytoene diphosphate  (cytosol)
   Genes: bin6_SPAdes_re-assembly_contigs.fa_assembly.RAST.CDS.1619_mRNA and bin6_SPAdes_re-assembly_contigs.fa_assembly.RAST.CDS.1619

2. prephytoene diphosphate:geranylgeranyl-diphosphate geranylgeranyltransferase, EC 2.5.1.32
   Prephytoene diphosphate → PPi + H+ + 15-cis-Phytoene  (cytosol)
   Genes: bin6_SPAdes_re-assembly_contigs.fa_assembly.RAST.CDS.1619_mRNA and bin6_SPAdes_re-assembly_contigs.fa_assembly.RAST.CDS.1619

3. prephytoene diphosphate:geranylgeranyl-diphosphate geranylgeranyltransferase, EC 2.5.1.32
   Prephytoene diphosphate → PPi + H+ + Phytoene  (cytosol)
   Genes: bin6_SPAdes_re-assembly_contigs.fa_assembly.RAST.CDS.1619_mRNA and bin6_SPAdes_re-assembly_contigs.fa_assembly.RAST.CDS.1619

Genes: bin6_SPAdes_re-assembly_contigs.fa_assembly.RAST.CDS.1619_mRNA, bin6_SPAdes_re-assembly_contigs.fa_assembly.RAST.CDS.1619

Subsystem: Carotenoid biosynthesis